2702.476 (emmamglass/bacterialvaginosis_interactions): Ubiquinone and other terpenoid-quinone biosynthesis
Organism: Gardnerella vaginalis
7 reactions and 4 genes.
The model file names no subsystems; reactions are grouped by the subsystem or pathway that their identifiers have in BiGG, VMH, KEGG or MetaCyc, so a group may be only a fragment of its pathway.
Gene identifiers with a prefix, such as gvh:HMPREF9231_0993, appear to be sequence matches in KEGG and can belong to other species.

- 1-4-Dihydroxy-2-naphthoate + Phytyl diphosphate => Demethylphylloquinone + CO2 + PPi + 2 H+ in the cytosol. rxn04673 (EC 2.5.1.-), encoded by gvh:HMPREF9231_0993.
- S-Adenosyl-L-methionine + Demethylphylloquinone => Vitamin K1 + S-Adenosyl-homocysteine + H+ in the cytosol. rxn04674 (EC 2.1.1.163), encoded by limn:HKT17_03515.
- 2-Polyprenyl-6-methoxy-1,4-benzoquinone + S-Adenosyl-L-methionine <=> 2-Polyprenyl-3-methyl-6-methoxy-1,4-benzoquinone + S-Adenosyl-homocysteine + H+ in the cytosol. R08774 (EC 2.1.1.201), encoded by limn:HKT17_03515.
- S-Adenosyl-L-methionine + 2dmmq7 <=> mql7 + S-Adenosyl-homocysteine + H+ in the cytosol. S-Adenosyl-L-Methione:Demethylmenaquinone Methyltransferase (EC 2.1.1.163), encoded by limn:HKT17_03515.
- Demethylmenaquinol + S-Adenosyl-L-methionine <=> Menaquinol + S-Adenosyl-homocysteine + H+ in the cytosol. S-adenosyl-L-methione:demethylmenaquinol methyltransferase (EC 2.1.1.163), encoded by limn:HKT17_03515.
- L-Tyrosine + 2-Oxoglutarate <=> L-Glutamate + p-hydroxyphenylpyruvate in the cytosol. Tyrosine Transaminase (EC 2.6.1.1, 2.6.1.5, 2.6.1.57), encoded by gvg:HMPREF0421_20325 or gvh:HMPREF9231_0222.
- 2-Octaprenyl-6-methoxy-1,4-benzoquinone + S-Adenosyl-L-methionine => 2-Octaprenyl-3-methyl-6-methoxy-1,4-benzoquinone + S-Adenosyl-homocysteine + H+ in the cytosol. rxn03397_c (EC 2.1.1.201), encoded by limn:HKT17_03515.

Genes: gvh:HMPREF9231_0993, gvg:HMPREF0421_20325, gvh:HMPREF9231_0222, limn:HKT17_03515